# Cardiolipin Biosynthesis CL(i-15:0/18:2(9Z,11Z)/18:2(9Z,11Z)/i-21:0) (SMP0324271)

Organism: Mus musculus
Category: Metabolite Pathway / Metabolic

## Summary
Cardiolipin (CL) is an important component of the inner mitochondrial membrane where it constitutes about 20% of the total lipid composition. It is essential for the optimal function of numerous enzymes that are involved in mitochondrial energy metabolism (Wikipedia). Cardiolipin biosynthesis occurs mainly in the mitochondria, but there also exists an alternative synthesis route for CDP-diacylglycerol that takes place in the endoplasmic reticulum. This second route may supplement this pathway. All membrane-localized enzymes are coloured dark green in the image. First, dihydroxyacetone phosphate (or glycerone phosphate) from glycolysis is used by the cytosolic enzyme glycerol-3-phosphate dehydrogenase [NAD(+)] to synthesize sn-glycerol 3-phosphate. Second, the mitochondrial outer membrane enzyme glycerol-3-phosphate acyltransferase esterifies an acyl-group to the sn-1 position of sn-glycerol 3-phosphate to form 1-acyl-sn-glycerol 3-phosphate (lysophosphatidic acid or LPA). Third, the enzyme 1-acyl-sn-glycerol-3-phosphate acyltransferase converts LPA into phosphatidic acid (PA or 1,2-diacyl-sn-glycerol 3-phosphate) by esterifying an acyl-group to the sn-2 position of the glycerol backbone. PA is then transferred to the inner mitochondrial membrane to continue cardiolipin synthesis. Fourth, magnesium-dependent phosphatidate cytidylyltransferase catalyzes the conversion of PA into CDP-diacylglycerol. Fifth, CDP-diacylglycerol--glycerol-3-phosphate 3-phosphatidyltransferase synthesizes phosphatidylglycerophosphate (PGP). Sixth, phosphatidylglycerophosphatase and protein-tyrosine phosphatase dephosphorylates PGP to form phosphatidylglycerol (PG). Last, cardiolipin synthase catalyzes the synthesis of cardiolipin by transferring a phosphatidyl group from a second CDP-diacylglycerol to PG. It requires a divalent metal cation cofactor.

## Reactions among these elements
1. Dihydroxyacetone phosphate + NADH => Glycerol 3-phosphate + NAD; catalyst: Glycerol-3-phosphate dehydrogenase [NAD(+)], cytoplasmic (Gpd1)
2. Isopentadecanoyl-CoA + Glycerol 3-phosphate => Coenzyme A + LysoPA(i-15:0/0:0); catalyst: Glycerol-3-phosphate acyltransferase

## Proteins
Glycerol-3-phosphate dehydrogenase [NAD(+)], cytoplasmic (Gpd1, P13707); Glycerol-3-phosphate dehydrogenase [NAD(+)], cytoplasmic (Gpd1, Q5DTS5); 1-Acyl-sn-glycerol-3-phosphate acyltransferase epsilon (Agpat5, Q9D1E8); 1-acyl-sn-glycerol-3-phosphate acyltransferase epsilon (Agpat5, Q8CGN6); Phosphatidate cytidylyltransferase 2 (Cds2, Q99L43); Phosphatidate cytidylyltransferase 2 (Cds2, Q6NSU1); CDP-diacylglycerol--glycerol-3-phosphate 3-phosphatidyltransferase, mitochondrial (Pgs1, Q8BHF7); CDP-diacylglycerol--glycerol-3-phosphate 3-phosphatidyltransferase, mitochondrial (Pgs1, Q8R4R7); Phosphatidylglycerophosphatase and protein-tyrosine phosphatase 1 (Ptpmt1, Q66GT5); Phosphatidylglycerophosphatase and protein-tyrosine phosphatase 1 (Ptpmt1, Q9D622); Glycerol-3-phosphate acyltransferase; Cardiolipin synthase

## Genes in the diagram
Gpam, Crls1

## Metabolites
(9Z,11Z)-Octadecadienoyl-CoA; CDP-DG(18:2(9Z,11Z)/i-21:0); CDP-DG(i-15:0/18:2(9Z,11Z)); Coenzyme A; Cytidine monophosphate; Cytidine triphosphate; Dihydroxyacetone phosphate; Glycerol 3-phosphate; Hydrogen Ion; Isopentadecanoyl-CoA; LysoPA(i-15:0/0:0); NAD; NADH; PG(16:0/16:0); Phosphate; Pyrophosphate; Water

## References
PMID 3027100, PMID 3755721, PMID 3015943, PMID 1721057, PMID 16682971, PMID 16141072